Path2Models BMID000000142766: Butirosin and neomycin biosynthesis
Organism: Pseudomonas fluorescens A506
3 reactions and 3 genes.
The model assigns no subsystems; reactions are grouped by the KEGG pathway of their KEGG reaction, so a group may be only a fragment of its pathway. Arrows are two-way because the pipeline did not curate directions.

1. ATP:D-glucose 6-phosphotransferase (MNXR2720_i), EC 2.7.1.1, 2.7.1.2
   H(+) + beta-D-glucose 6-phosphate(2-) + ADP <-> ATP + D-glucopyranose  (intracellular)
   Genes: PflA506_4272 or PflA506_4592
   KEGG R00299

2. FMNH2:NADP+ oxidoreductase (MNXR55424_i), EC 1.5.1.-, 1.5.1.29, 1.5.1.38, 1.5.1.39
   2 H(+) + flavin mononucleotide + NADPH <-> FMNH2 + NADP(+)  (intracellular)
   Genes: PflA506_5150
   KEGG R05706

3. FMNH2:NAD+ oxidoreductase (MNXR55427_i), EC 1.5.1.-, 1.5.1.29, 1.5.1.39, 1.5.1.41, 1.5.1.42
   2 H(+) + NADH(2-) + flavin mononucleotide <-> FMNH2 + NAD(+)  (intracellular)
   Genes: PflA506_5150
   KEGG R05705

Genes: PflA506_4272, PflA506_4592, PflA506_5150